Clostridium asparagiforme DSM 15981 (cgj-tang/MAMBO_MCMC_run): Cell wall biosynthesis
Organism: [Clostridium] asparagiforme DSM 15981
6 reactions and 8 genes.
The model file names no subsystems; reactions are grouped by the subsystem or pathway that their identifiers have in BiGG, VMH, KEGG or MetaCyc, so a group may be only a fragment of its pathway.

1. Hexadecanoyl(palmitoyl)-glycerol-3-phosphate O-acyltransferase (HDG3PACT)
   Glycerol 3-phosphate + fa6coa,Iso-C16:0 CoA Isohexadecanoyl-CoA <=> 1-hexadecanoyl-sn-glycerol 3-phosphate + CoA  (cytosol)
   Genes: 0000000.0.peg.4685 [g538]

2. Peptidoglycan subunit synthesis (PEPGLY)
   Peptidoglycan polymer (n-1 subunits) + H+ + Undecaprenyl-diphospho-N-acetylmuramoyl-(N-acetylglucosamine)-L-ala-D-glu-meso-2,6-diaminopimeloyl-D-ala-D-ala => Peptidoglycan polymer (n subunits) + CO2 + Undecaprenyl diphosphate  (cytosol)
   Genes: 0000000.0.peg.3980 [g909] or (0000000.0.peg.4789 [g910] and 0000000.0.peg.4790 [g911]) or 0000000.0.peg.587 [g912]

3. Tetradecanoyl-CoA(myristoyl)-glycerol-3-phosphate O-acyltransferase (TDG3PACT)
   Glycerol 3-phosphate + Tetradecanoyl-CoA (n-C14:0CoA) <=> 1-tetradecanoyl-sn-glycerol 3-phosphate + CoA  (cytosol)
   Genes: 0000000.0.peg.4685 [g538]

4. Teichoic acid D-alanine substituted export (TECAAE)
   Peptidoglycan polymer (n-1 subunits) + Prenol-45n teichoic acid-alanine substituted <=> glycerol teichoic acid (n=45), linked, D-ala substituted + Undecaprenyl phosphate  (cytosol)
   Genes: (0000000.0.peg.4214 [g1063] and 0000000.0.peg.436 [g1064]) or (0000000.0.peg.436 [g1064] and 0000000.0.peg.885 [g1065])

5. Teichoic acid glucose substituted export (TECAGE)
   Peptidoglycan polymer (n-1 subunits) + Prenol-45n teichoic acid-glucose substituted <=> glycerol teichoic acid (n=45), linked, glucose substituted + Undecaprenyl phosphate  (cytosol)
   Genes: (0000000.0.peg.4214 [g1063] and 0000000.0.peg.436 [g1064]) or (0000000.0.peg.436 [g1064] and 0000000.0.peg.885 [g1065])

6. Teichoic acid unsubstituted export (TECAUE)
   Peptidoglycan polymer (n-1 subunits) + Prenol-45n teichoic acid <=> glycerol teichoic acid (n=45), linked, unsubstituted + Undecaprenyl phosphate  (cytosol)
   Genes: (0000000.0.peg.4214 [g1063] and 0000000.0.peg.436 [g1064]) or (0000000.0.peg.436 [g1064] and 0000000.0.peg.885 [g1065])